One subsystem of KBase model GCF_000017045.1, a genome-scale metabolic model of Clostridium botulinum A str. Hall: 104 reactions and 15 genes.
The model file names no subsystems; reactions are grouped by the subsystem or pathway that their identifiers have in BiGG, VMH, KEGG or MetaCyc, so a group may be only a fragment of its pathway.

1. Lysophospholipase L1 (2-acylglycerophosphoethanolamine, n-C16:1) (periplasm), EC 3.1.1.5
   H2O + 1-Acyl-sn-glycero-3-phosphoethanolamine hexadec-9-enoyl ⇌ H+ + Glycerophosphoethanolamine + hexadecenoate  (cytosol)
   Genes: CLC_0579

2. Lysophospholipase L2 (2-acylglycerophosphoethanolamine, n-C12:0), EC 3.1.1.5
   H2O + 2-Acyl-sn-glycero-3-phosphoethanolamine dodecanoyl ⇌ H+ + Glycerophosphoethanolamine + ddca  (cytosol)
   Genes: CLC_0579

3. Lysophospholipase L1 (2-acylglycerophosphoethanolamine, n-C18:1) (periplasm), EC 3.1.1.5
   H2O + L-2-Lysophosphatidylethanolamine ⇌ H+ + Glycerophosphoethanolamine + octadecenoate  (cytosol)
   Genes: CLC_0579

4. Lysophospholipase L2 (2-acylglycerophosphoethanolamine, n-C16:0), EC 3.1.1.5
   H2O + 2-Acyl-sn-glycero-3-phosphoethanolamine (n-C16:0) ⇌ H+ + Palmitate + Glycerophosphoethanolamine  (cytosol)
   Genes: CLC_0579

5. Lysophospholipase L1 (2-acylglycerophosphotidate, n-C16:0) (periplasm), EC 3.1.1.5
   H2O + 1-hexadecanoyl-sn-glycerol 3-phosphate ⇌ 2 H+ + Glycerol-3-phosphate + Palmitate  (cytosol)
   Genes: CLC_0579

6. Lysophospholipase L2 (2-acylglycerophosphotidate, n-C12:0), EC 3.1.1.5
   H2O + 2-dodecanoyl-sn-glycerol 3-phosphate ⇌ 2 H+ + Glycerol-3-phosphate + ddca  (cytosol)
   Genes: CLC_0579

7. Lysophospholipase L1 (2-acylglycerophosphotidate, n-C12:0) (periplasm), EC 3.1.1.5
   H2O + 1-dodecanoyl-sn-glycerol 3-phosphate ⇌ H+ + Glycerol-3-phosphate + ddca  (cytosol)
   Genes: CLC_0579

8. Lysophospholipase L2 (2-acylglycerophosphotidate, n-C18:1), EC 3.1.1.5
   H2O + 2-octadec-11-enoyl-sn-glycerol 3-phosphate ⇌ 2 H+ + Glycerol-3-phosphate + octadecenoate  (cytosol)
   Genes: CLC_0579

9. Lysophospholipase L1 (2-acylglycerophosphotidate, n-C18:1) (periplasm), EC 3.1.1.5
   H2O + 1-octadec-11-enoyl-sn-glycerol 3-phosphate ⇌ 2 H+ + Glycerol-3-phosphate + octadecenoate  (cytosol)
   Genes: CLC_0579

10. sn-Glycerol-3-phosphate:NADP+ 2-oxidoreductase, EC 1.1.1.94
   NADP + Glycerol-3-phosphate ⇌ NADPH + H+ + Glycerone-phosphate  (cytosol)
   Genes: CLC_2377

11. sn-Glycerol-3-phosphate:NAD+ 2-oxidoreductase, EC 1.1.1.8, 1.1.1.94
   NAD + Glycerol-3-phosphate ⇌ NADH + H+ + Glycerone-phosphate  (cytosol)
   Genes: CLC_2377

12. glycerol-3-phosphate acyltransferase (C18:0), EC 2.3.1.15
   H+ + Glycerol-3-phosphate + Octadecanoyl-ACP → ACP + 1-octadecanoyl-sn-glycerol 3-phosphate  (cytosol)
   Genes: CLC_2100 and CLC_2305

13. Lysophospholipase L1 (2-acylglycerophosphotidate, n-C18:0) (periplasm), EC 3.1.1.5
   H2O + 1-octadecanoyl-sn-glycerol 3-phosphate ⇌ H+ + Glycerol-3-phosphate + ocdca  (cytosol)
   Genes: CLC_0579

14. Phosphatidylglycerol synthase (n-C16:0), EC 2.7.8.5
   Glycerol-3-phosphate + CDP-1,2-dihexadecanoylglycerol ⇌ CMP + Phosphatidylglycerophosphate dihexadecanoyl  (cytosol)
   Genes: CLC_2252

15. phosphatidylglycerol phosphate phosphatase (n-C16:0), EC 3.1.3.27
   H2O + Phosphatidylglycerophosphate dihexadecanoyl → Phosphate + H+ + Phosphatidylglycerol dihexadecanoyl  (cytosol)
   Genes: CLC_0408

16. Phosphatidylglycerol synthase (n-C18:1), EC 2.7.8.5
   Glycerol-3-phosphate + CDP-1,2-dioctadec-11-enoylglycerol ⇌ CMP + Phosphatidylglycerophosphate dioctadec-11-enoyl  (cytosol)
   Genes: CLC_2252

17. phosphatidylglycerol phosphate phosphatase (n-C18:1), EC 3.1.3.27
   H2O + Phosphatidylglycerophosphate dioctadec-11-enoyl → Phosphate + H+ + Phosphatidylglycerol dioctadec-11-enoyl  (cytosol)
   Genes: CLC_0408

18. Lysophospholipase L2 (2-acylglycerophosphotidate, n-C18:0), EC 3.1.1.5
   H2O + 2-octadecanoyl-sn-glycerol 3-phosphate ⇌ 2 H+ + Glycerol-3-phosphate + ocdca  (cytosol)
   Genes: CLC_0579

19. Lysophospholipase L2 (2-acylglycerophosphotidate, n-C16:1), EC 3.1.1.5
   H2O + 2-hexadec-9-enoyl-sn-glycerol 3-phosphate ⇌ 2 H+ + Glycerol-3-phosphate + hexadecenoate  (cytosol)
   Genes: CLC_0579

20. glycerol-3-phosphate acyltransferase (C12:0), EC 2.3.1.15
   Glycerol-3-phosphate + Dodecanoyl-ACP → ACP + 1-dodecanoyl-sn-glycerol 3-phosphate  (cytosol)
   Genes: CLC_2100 and CLC_2305

21. 1-tetradecanoyl-sn-glycerol 3-phosphate O-acyltransferase (n-C12:0), EC 2.3.1.51
   H+ + Dodecanoyl-ACP + 1-dodecanoyl-sn-glycerol 3-phosphate → ACP + 1,2-didodecanoyl-sn-glycerol 3-phosphate  (cytosol)
   Genes: CLC_0264 and CLC_0482

22. CDP-diacylglycerol synthetase (n-C12:0), EC 2.7.7.41
   CTP + 1,2-didodecanoyl-sn-glycerol 3-phosphate ⇌ PPi + H+ + CDP-1,2-didodecanoylglycerol  (cytosol)
   Genes: CLC_2277

23. Phosphatidylserine syntase (n-C12:0), EC 2.7.8.8
   L-Serine + CDP-1,2-didodecanoylglycerol → CMP + 2 H+ + phosphatidylserine didodecanoyl  (cytosol)
   Genes: CLC_0254

24. Phosphatidylserine decarboxylase (n-C12:0), EC 4.1.1.65
   2 H+ + phosphatidylserine didodecanoyl ⇌ CO2 + phosphatidylethanolamine didodecanoyl  (cytosol)
   Genes: CLC_0042

25. Phosphatidylglycerol synthase (n-C12:0), EC 2.7.8.5
   Glycerol-3-phosphate + CDP-1,2-didodecanoylglycerol ⇌ CMP + Phosphatidylglycerophosphate didodecanoyl  (cytosol)
   Genes: CLC_2252

26. phosphatidylglycerol phosphate phosphatase (n-C14:0), EC 3.1.3.27
   H2O + Phosphatidylglycerophosphate didodecanoyl → Phosphate + H+ + Phosphatidylglycerol didodecanoyl  (cytosol)
   Genes: CLC_0408

27. diacylglycerol kinase (n-C12:0), EC 2.7.1.107
   ATP + 1,2-Diacyl-sn-glycerol didodecanoyl ⇌ ADP + 1,2-didodecanoyl-sn-glycerol 3-phosphate  (cytosol)
   Genes: CLC_2843

28. Phosphatidylglycerol synthase (n-C18:0), EC 2.7.8.5
   Glycerol-3-phosphate + CDP-1,2-dioctadecanoylglycerol ⇌ CMP + Phosphatidylglycerophosphate dioctadecanoyl  (cytosol)
   Genes: CLC_2252

29. phosphatidylglycerol phosphate phosphatase (n-C18:0), EC 3.1.3.27
   H2O + Phosphatidylglycerophosphate dioctadecanoyl → Phosphate + H+ + Phosphatidylglycerol dioctadecanoyl  (cytosol)
   Genes: CLC_0408

30. Lysophospholipase L2 (2-acylglycerophosphotidate, n-C16:0), EC 3.1.1.5
   H2O + 2-hexadecanoyl-sn-glycerol 3-phosphate ⇌ 2 H+ + Glycerol-3-phosphate + Palmitate  (cytosol)
   Genes: CLC_0579

31. glycerol-3-phosphate acyltransferase (C14:0), EC 2.3.1.15
   Glycerol-3-phosphate + Myristoyl-ACP → ACP + 1-tetradecanoyl-sn-glycerol 3-phosphate  (cytosol)
   Genes: CLC_2100 and CLC_2305

32. 1-tetradecanoyl-sn-glycerol 3-phosphate O-acyltransferase (n-C14:0), EC 2.3.1.51
   H+ + Myristoyl-ACP + 1-tetradecanoyl-sn-glycerol 3-phosphate → ACP + 1,2-ditetradecanoyl-sn-glycerol 3-phosphate  (cytosol)
   Genes: CLC_0264 and CLC_0482

33. CDP-diacylglycerol synthetase (n-C14:0), EC 2.7.7.41
   CTP + 1,2-ditetradecanoyl-sn-glycerol 3-phosphate ⇌ PPi + H+ + CDP-1,2-ditetradecanoylglycerol  (cytosol)
   Genes: CLC_2277

34. Phosphatidylserine syntase (n-C14:0), EC 2.7.8.8
   L-Serine + CDP-1,2-ditetradecanoylglycerol → CMP + 2 H+ + phosphatidylserine ditetradecanoyl  (cytosol)
   Genes: CLC_0254

35. Phosphatidylserine decarboxylase (n-C14:0), EC 4.1.1.65
   2 H+ + phosphatidylserine ditetradecanoyl ⇌ CO2 + phosphatidylethanolamine ditetradecanoyl  (cytosol)
   Genes: CLC_0042

36. Phosphatidylglycerol synthase (n-C14:0), EC 2.7.8.5
   Glycerol-3-phosphate + CDP-1,2-ditetradecanoylglycerol ⇌ CMP + Phosphatidylglycerophosphate ditetradecanoyl  (cytosol)
   Genes: CLC_2252

37. phosphatidylglycerol phosphate phosphatase (n-C14:0), EC 3.1.3.27
   H2O + Phosphatidylglycerophosphate ditetradecanoyl → Phosphate + H+ + Phosphatidylglycerol ditetradecanoyl  (cytosol)
   Genes: CLC_0408

38. diacylglycerol kinase (n-C14:0), EC 2.7.1.107
   ATP + 1,2-Diacyl-sn-glycerol ditetradecanoyl ⇌ ADP + 1,2-ditetradecanoyl-sn-glycerol 3-phosphate  (cytosol)
   Genes: CLC_2843

39. Lysophospholipase L1 (2-acylglycerophosphotidate, n-C14:0) (periplasm), EC 3.1.1.5
   H2O + 1-tetradecanoyl-sn-glycerol 3-phosphate ⇌ H+ + Glycerol-3-phosphate + Myristic acid  (cytosol)
   Genes: CLC_0579

40. glycerol-3-phosphate acyltransferase (C18:1), EC 2.3.1.15
   2 H+ + Glycerol-3-phosphate + Octadecenoyl-ACP → ACP + 1-octadec-11-enoyl-sn-glycerol 3-phosphate  (cytosol)
   Genes: CLC_2100 and CLC_2305

41. 1-octadec-7-enoyl-sn-glycerol 3-phosphate O-acyltransferase (n-C18:1), EC 2.3.1.51
   H+ + Octadecenoyl-ACP + 1-octadec-11-enoyl-sn-glycerol 3-phosphate → ACP + 1,2-dioctadec-11-enoyl-sn-glycerol 3-phosphate  (cytosol)
   Genes: CLC_0264 and CLC_0482

42. diacylglycerol kinase (n-C18:1), EC 2.7.1.107
   ATP + 1,2-Diacyl-sn-glycerol dioctadec-11-enoyl ⇌ ADP + 1,2-dioctadec-11-enoyl-sn-glycerol 3-phosphate  (cytosol)
   Genes: CLC_2843

43. CDP-diacylglycerol synthetase (n-C18:1), EC 2.7.7.41
   CTP + 1,2-dioctadec-11-enoyl-sn-glycerol 3-phosphate ⇌ PPi + H+ + CDP-1,2-dioctadec-11-enoylglycerol  (cytosol)
   Genes: CLC_2277

44. Phosphatidylserine syntase (n-C18:1), EC 2.7.8.8
   L-Serine + CDP-1,2-dioctadec-11-enoylglycerol → CMP + 2 H+ + phosphatidylserine dioctadec-11-enoyl  (cytosol)
   Genes: CLC_0254

45. Phosphatidylserine decarboxylase (n-C18:1), EC 4.1.1.65
   2 H+ + phosphatidylserine dioctadec-11-enoyl ⇌ CO2 + phosphatidylethanolamine dioctadec-11-enoyl  (cytosol)
   Genes: CLC_0042

46. Phosphatidylglycerol synthase (n-C14:1), EC 2.7.8.5
   Glycerol-3-phosphate + CDP-1,2-ditetradec-7-enoylglycerol ⇌ CMP + Phosphatidylglycerophosphate ditetradec-7-enoyl  (cytosol)
   Genes: CLC_2252

47. phosphatidylglycerol phosphate phosphatase (n-C14:1), EC 3.1.3.27
   H2O + Phosphatidylglycerophosphate ditetradec-7-enoyl → Phosphate + H+ + Phosphatidylglycerol ditetradec-7-enoyl  (cytosol)
   Genes: CLC_0408

48. Lysophospholipase L2 (2-acylglycerophosphotidate, n-C14:0), EC 3.1.1.5
   H2O + 2-tetradecanoyl-sn-glycerol 3-phosphate ⇌ 2 H+ + Glycerol-3-phosphate + Myristic acid  (cytosol)
   Genes: CLC_0579

49. glycerol-3-phosphate acyltransferase (C14:1), EC 2.3.1.15
   2 H+ + Glycerol-3-phosphate + Tetradecenoyl-ACP → ACP + 1-tetradec-7-enoyl-sn-glycerol 3-phosphate  (cytosol)
   Genes: CLC_2100 and CLC_2305

50. Lysophospholipase L1 (2-acylglycerophosphotidate, n-C14:1) (periplasm), EC 3.1.1.5
   H2O + 1-tetradec-7-enoyl-sn-glycerol 3-phosphate → 2 H+ + Glycerol-3-phosphate + tetradecenoate  (cytosol)
   Genes: CLC_0579

51. glycerol-3-phosphate acyltransferase (C16:1), EC 2.3.1.15
   2 H+ + Glycerol-3-phosphate + Hexadecenoyl-ACP → ACP + 1-hexadec-9-enoyl-sn-glycerol 3-phosphate  (cytosol)
   Genes: CLC_2100 and CLC_2305

52. 1-hexadec-7-enoyl-sn-glycerol 3-phosphate O-acyltransferase (n-C16:1), EC 2.3.1.51
   H+ + Hexadecenoyl-ACP + 1-hexadec-9-enoyl-sn-glycerol 3-phosphate → ACP + 1,2-dihexadec-9-enoyl-sn-glycerol 3-phosphate  (cytosol)
   Genes: CLC_0264 and CLC_0482

53. CDP-diacylglycerol synthetase (n-C16:1), EC 2.7.7.41
   CTP + 1,2-dihexadec-9-enoyl-sn-glycerol 3-phosphate ⇌ PPi + H+ + CDP-1,2-dihexadec-9-enoylglycerol  (cytosol)
   Genes: CLC_2277

54. Phosphatidylserine syntase (n-C16:1), EC 2.7.8.8
   L-Serine + CDP-1,2-dihexadec-9-enoylglycerol → CMP + 2 H+ + phosphatidylserine dihexadec-9-enoyl  (cytosol)
   Genes: CLC_0254

55. Phosphatidylserine decarboxylase (n-C16:1), EC 4.1.1.65
   2 H+ + phosphatidylserine dihexadec-9-enoyl ⇌ CO2 + phosphatidylethanolamine dihexadec-9enoyl  (cytosol)
   Genes: CLC_0042

56. Phosphatidylglycerol synthase (n-C16:1), EC 2.7.8.5
   Glycerol-3-phosphate + CDP-1,2-dihexadec-9-enoylglycerol ⇌ CMP + Phosphatidylglycerophosphate dihexadec-9-enoyl  (cytosol)
   Genes: CLC_2252

57. phosphatidylglycerol phosphate phosphatase (n-C16:1), EC 3.1.3.27
   H2O + Phosphatidylglycerophosphate dihexadec-9-enoyl → Phosphate + H+ + Phosphatidylglycerol dihexadec-9-enoyl  (cytosol)
   Genes: CLC_0408

58. diacylglycerol kinase (n-C16:1), EC 2.7.1.107
   ATP + 1,2-Diacyl-sn-glycerol dihexadec-9-enoyl ⇌ ADP + 1,2-dihexadec-9-enoyl-sn-glycerol 3-phosphate  (cytosol)
   Genes: CLC_2843

59. Lysophospholipase L1 (2-acylglycerophosphotidate, n-C16:1) (periplasm), EC 3.1.1.5
   H2O + 1-hexadec-9-enoyl-sn-glycerol 3-phosphate ⇌ 2 H+ + Glycerol-3-phosphate + hexadecenoate  (cytosol)
   Genes: CLC_0579

60. glycerol-3-phosphate acyltransferase (C16:0), EC 2.3.1.15
   2 H+ + Glycerol-3-phosphate + Palmitoyl-ACP → ACP + 1-hexadecanoyl-sn-glycerol 3-phosphate  (cytosol)
   Genes: CLC_2100 and CLC_2305

61. 1-hexadecanoyl-sn-glycerol 3-phosphate O-acyltransferase (n-C16:0), EC 2.3.1.51
   H+ + Palmitoyl-ACP + 1-hexadecanoyl-sn-glycerol 3-phosphate → ACP + 1,2-dihexadecanoyl-sn-glycerol 3-phosphate  (cytosol)
   Genes: CLC_0264 and CLC_0482

62. diacylglycerol kinase (n-C16:0), EC 2.7.1.107
   ATP + 1,2-Diacyl-sn-glycerol dihexadecanoyl ⇌ ADP + 1,2-dihexadecanoyl-sn-glycerol 3-phosphate  (cytosol)
   Genes: CLC_2843

63. CDP-diacylglycerol synthetase (n-C16:0), EC 2.7.7.41
   CTP + 1,2-dihexadecanoyl-sn-glycerol 3-phosphate ⇌ PPi + H+ + CDP-1,2-dihexadecanoylglycerol  (cytosol)
   Genes: CLC_2277

64. Phosphatidylserine syntase (n-C16:0), EC 2.7.8.8
   L-Serine + CDP-1,2-dihexadecanoylglycerol → CMP + 2 H+ + phosphatidylserine dihexadecanoyl  (cytosol)
   Genes: CLC_0254

65. Phosphatidylserine decarboxylase (n-C16:0), EC 4.1.1.65
   2 H+ + phosphatidylserine dihexadecanoyl ⇌ CO2 + phosphatidylethanolamine dihexadecanoyl  (cytosol)
   Genes: CLC_0042

66. CDPglycerol phosphoglycerohydrolase, EC 3.6.1.16
   CMP + 2 H+ + Glycerol-3-phosphate → H2O + CDPglycerol  (cytosol)

67. Lysophospholipase L1 (2-acylglycerophosphoglycerol, n-C16:1) (periplasm), EC 3.1.1.5
   H2O + 1-Acyl-sn-glycero-3-phosphoglycerol hexadec-9-enoyl ⇌ H+ + Glycerophosphoglycerol + hexadecenoate  (cytosol)
   Genes: CLC_0579

68. Glycerophosphodiester phosphodiesterase (Glycerophosphoglycerol), EC 3.1.4.46
   H2O + Glycerophosphoglycerol → H+ + Glycerol-3-phosphate + Glycerol  (cytosol)
   Genes: CLC_2822 and CLC_1233 and CLC_3122

69. Lysophospholipase L2 (2-acylglycerophosphoglycerol, n-C12:0), EC 3.1.1.5
   H2O + 2-Acyl-sn-glycero-3-phosphoglycerol dodecanoyl ⇌ H+ + ddca + Glycerophosphoglycerol  (cytosol)
   Genes: CLC_0579

70. Lysophospholipase L1 (2-acylglycerophosphoethanolamine, n-C12:0) (periplasm), EC 3.1.1.5
   H2O + 1-Acyl-sn-glycero-3-phosphoethanolamine dodecanoyl ⇌ H+ + Glycerophosphoethanolamine + ddca  (cytosol)
   Genes: CLC_0579

71. Lysophospholipase L2 (2-acylglycerophosphoethanolamine, n-C18:1), EC 3.1.1.5
   H2O + 2-Acyl-sn-glycero-3-phosphoethanolamine octadec-11-enoyl ⇌ H+ + Glycerophosphoethanolamine + octadecenoate  (cytosol)
   Genes: CLC_0579

72. Lysophospholipase L2 (2-acylglycerophosphoethanolamine, n-C14:0), EC 3.1.1.5
   H2O + 2-Acyl-sn-glycero-3-phosphoethanolamine tetradecanoyl ⇌ H+ + Glycerophosphoethanolamine + Myristic acid  (cytosol)
   Genes: CLC_0579

73. Lysophospholipase L2 (2-acylglycerophosphoethanolamine, n-C18:0), EC 3.1.1.5
   H2O + 2-Acyl-sn-glycero-3-phosphoethanolamine (n-C18:0) ⇌ H+ + Glycerophosphoethanolamine + ocdca  (cytosol)
   Genes: CLC_0579

74. Lysophospholipase L1 (2-acylglycerophosphoethanolamine, n-C14:0) (periplasm), EC 3.1.1.5
   H2O + 1-Acyl-sn-glycero-3-phosphoethanolamine tetradecanoyl ⇌ H+ + Glycerophosphoethanolamine + Myristic acid  (cytosol)
   Genes: CLC_0579

75. sn-Glycero-3-phosphoethanolamine glycerophosphohydrolase, EC 3.1.4.2, 3.1.4.46
   H2O + Glycerophosphoethanolamine → H+ + Glycerol-3-phosphate + Aminoethanol  (cytosol)
   Genes: CLC_2822 and CLC_1233 and CLC_3122

76. Lysophospholipase L1 (2-acylglycerophosphoethanolamine, n-C16:0) (periplasm), EC 3.1.1.5
   H2O + 1-Acyl-sn-glycero-3-phosphoethanolamine hexadecanoyl ⇌ H+ + Palmitate + Glycerophosphoethanolamine  (cytosol)
   Genes: CLC_0579

77. Lysophospholipase L1 (2-acylglycerophosphoglycerol, n-C16:0) (periplasm), EC 3.1.1.5
   H2O + 1-Acyl-sn-glycero-3-phosphoglycerol hexadecanoyl ⇌ H+ + Palmitate + Glycerophosphoglycerol  (cytosol)
   Genes: CLC_0579

78. Lysophospholipase L2 (2-acylglycerophosphoglycerol, n-C16:0), EC 3.1.1.5
   H2O + 2-Acyl-sn-glycero-3-phosphoglycerol hexadecanoyl ⇌ H+ + Palmitate + Glycerophosphoglycerol  (cytosol)
   Genes: CLC_0579

79. Lysophospholipase L1 (2-acylglycerophosphoglycerol, n-C18:0) (periplasm), EC 3.1.1.5
   H2O + 1-Acyl-sn-glycero-3-phosphoglycerol octadecanoyl ⇌ H+ + ocdca + Glycerophosphoglycerol  (cytosol)
   Genes: CLC_0579

80. Lysophospholipase L2 (2-acylglycerophosphoglycerol, n-C18:0), EC 3.1.1.5
   H2O + 2-Acyl-sn-glycero-3-phosphoglycerol octadecanoyl ⇌ H+ + ocdca + Glycerophosphoglycerol  (cytosol)
   Genes: CLC_0579

81. Lysophospholipase L1 (2-acylglycerophosphoglycerol, n-C14:1) (periplasm), EC 3.1.1.5
   H2O + 1-Acyl-sn-glycero-3-phosphoglycerol tetradec-7-enoyl ⇌ H+ + Glycerophosphoglycerol + tetradecenoate  (cytosol)
   Genes: CLC_0579

82. Lysophospholipase L2 (2-acylglycerophosphoglycerol, n-C14:0), EC 3.1.1.5
   H2O + 2-Acyl-sn-glycero-3-phosphoglycerol tetradecanoyl ⇌ H+ + Glycerophosphoglycerol + Myristic acid  (cytosol)
   Genes: CLC_0579

83. Lysophospholipase L2 (2-acylglycerophosphoglycerol, n-C18:1), EC 3.1.1.5
   H2O + 2-Acyl-sn-glycero-3-phosphoglycerol octadec-11-enoyl ⇌ H+ + Glycerophosphoglycerol + octadecenoate  (cytosol)
   Genes: CLC_0579

84. Lysophospholipase L1 (2-acylglycerophosphoglycerol, n-C12:0) (periplasm), EC 3.1.1.5
   H2O + 1-Acyl-sn-glycero-3-phosphoglycerol dodecanoyl ⇌ H+ + ddca + Glycerophosphoglycerol  (cytosol)
   Genes: CLC_0579

85. Lysophospholipase L1 (2-acylglycerophosphoglycerol, n-C14:0) (periplasm), EC 3.1.1.5
   H2O + 1-Acyl-sn-glycero-3-phosphoglycerol tetradecanoyl ⇌ H+ + Glycerophosphoglycerol + Myristic acid  (cytosol)
   Genes: CLC_0579

86. Lysophospholipase L1 (2-acylglycerophosphoglycerol, n-C18:1) (periplasm), EC 3.1.1.5
   H2O + 1-Acyl-sn-glycero-3-phosphoglycerol octadec-11-enoyl ⇌ H+ + Glycerophosphoglycerol + octadecenoate  (cytosol)
   Genes: CLC_0579

87. Lysophospholipase L2 (2-acylglycerophosphoglycerol, n-C16:1), EC 3.1.1.5
   H2O + 2-Acyl-sn-glycero-3-phosphoglycerol hexadec-9-enoyl ⇌ H+ + Glycerophosphoglycerol + hexadecenoate  (cytosol)
   Genes: CLC_0579

88. Lysophospholipase L2 (2-acylglycerophosphoethanolamine, n-C16:1), EC 3.1.1.5
   H2O + 2-Acyl-sn-glycero-3-phosphoethanolamine hexadec-9-enoyl ⇌ H+ + Glycerophosphoethanolamine + hexadecenoate  (cytosol)
   Genes: CLC_0579

89. Lysophospholipase L1 (2-acylglycerophosphoethanolamine, n-C14:1) (periplasm), EC 3.1.1.5
   H2O + 1-Acyl-sn-glycero-3-phosphoethanolamine tetradec-7-enoyl ⇌ H+ + Glycerophosphoethanolamine + tetradecenoate  (cytosol)
   Genes: CLC_0579

90. 1-tetradec-7-enoyl-sn-glycerol 3-phosphate O-acyltransferase (n-C14:1), EC 2.3.1.51
   H+ + Tetradecenoyl-ACP + 1-tetradec-7-enoyl-sn-glycerol 3-phosphate → ACP + 1,2-ditetradec-7-enoyl-sn-glycerol 3-phosphate  (cytosol)
   Genes: CLC_0264 and CLC_0482

91. diacylglycerol kinase (n-C14:1), EC 2.7.1.107
   ATP + 1,2-Diacyl-sn-glycerol ditetradec-7-enoyl ⇌ ADP + 1,2-ditetradec-7-enoyl-sn-glycerol 3-phosphate  (cytosol)
   Genes: CLC_2843

92. CDP-diacylglycerol synthetase (n-C14:1), EC 2.7.7.41
   CTP + 1,2-ditetradec-7-enoyl-sn-glycerol 3-phosphate ⇌ PPi + H+ + CDP-1,2-ditetradec-7-enoylglycerol  (cytosol)
   Genes: CLC_2277

93. Phosphatidylserine syntase (n-C14:1), EC 2.7.8.8
   L-Serine + CDP-1,2-ditetradec-7-enoylglycerol → CMP + 2 H+ + phosphatidylserine ditetradec-7-enoyl  (cytosol)
   Genes: CLC_0254

94. Phosphatidylserine decarboxylase (n-C14:1), EC 4.1.1.65
   2 H+ + phosphatidylserine ditetradec-7-enoyl ⇌ CO2 + phosphatidylethanolamine ditetradec-7-enoyl  (cytosol)
   Genes: CLC_0042

95. 1-octadecanoyl-sn-glycerol 3-phosphate O-acyltransferase (n-C18:0), EC 2.3.1.51
   2 H+ + Octadecanoyl-ACP + 1-octadecanoyl-sn-glycerol 3-phosphate → ACP + 1,2-dioctadecanoyl-sn-glycerol 3-phosphate  (cytosol)
   Genes: CLC_0264 and CLC_0482

96. CDP-diacylglycerol synthetase (n-C18:0), EC 2.7.7.41
   CTP + 1,2-dioctadecanoyl-sn-glycerol 3-phosphate ⇌ PPi + H+ + CDP-1,2-dioctadecanoylglycerol  (cytosol)
   Genes: CLC_2277

97. Phosphatidylserine syntase (n-C18:0), EC 2.7.8.8
   L-Serine + CDP-1,2-dioctadecanoylglycerol → CMP + 2 H+ + phosphatidylserine dioctadecanoyl  (cytosol)
   Genes: CLC_0254

98. Phosphatidylserine decarboxylase (n-C18:0), EC 4.1.1.65
   2 H+ + phosphatidylserine dioctadecanoyl ⇌ CO2 + phosphatidylethanolamine dioctadecanoyl  (cytosol)
   Genes: CLC_0042

99. diacylglycerol kinase (n-C18:0), EC 2.7.1.107
   ATP + 1,2-Diacyl-sn-glycerol dioctadecanoyl ⇌ ADP + 1,2-dioctadecanoyl-sn-glycerol 3-phosphate  (cytosol)
   Genes: CLC_2843

100. sn-Glycero-3-phosphocholine glycerophosphohydrolase, EC 3.1.4.2, 3.1.4.46
   H2O + Glycerophosphocholine → H+ + Glycerol-3-phosphate + Choline  (cytosol)
   Genes: CLC_2822 and CLC_1233 and CLC_3122

101. Lysophospholipase L2 (2-acylglycerophosphoglycerol, n-C14:1), EC 3.1.1.5
   H2O + 2-Acyl-sn-glycero-3-phosphoglycerol tetradec-7-enoyl → H+ + Glycerophosphoglycerol + tetradecenoate  (cytosol)
   Genes: CLC_0579

102. Lysophospholipase L2 (2-acylglycerophosphoethanolamine, n-C14:1), EC 3.1.1.5
   H2O + 2-Acyl-sn-glycero-3-phosphoethanolamine tetradec-7-enoyl → H+ + Glycerophosphoethanolamine + tetradecenoate  (cytosol)
   Genes: CLC_0579

103. Lysophospholipase L1 (2-acylglycerophosphoethanolamine, n-C18:0) (periplasm), EC 3.1.1.5
   H2O + H+ + L-2-Lysophosphatidylethanolamine → Glycerophosphoethanolamine + ocdca  (cytosol)
   Genes: CLC_0579

104. Lysophospholipase L2 (2-acylglycerophosphotidate, n-C14:1), EC 3.1.1.5
   H2O + 2-tetradec-7-enoyl-sn-glycerol 3-phosphate → 2 H+ + Glycerol-3-phosphate + tetradecenoate  (cytosol)
   Genes: CLC_0579

Subsystem: Glycerophospholipid metabolism